A KEGG organism pathway
Organism: Brucella suis VBI22 (Prokaryotes > Bacteria > Alphaproteobacteria > Brucella)
Genes are placed on KEGG's reference pathway by orthology. The organism may not use every step.

[Reaction sequence 1 (genes listed for only part of it)]
1. L-Glutamate => 4-Aminobutanoate. Reaction R00261. No gene is listed for this step.
2. 4-Aminobutanoate <=> Succinate semialdehyde. 4-Aminobutanoate + Pyruvate <=> Succinate semialdehyde + L-Alanine (R10178, EC 2.6.1.96). Catalysed by 4-aminobutyrate---pyruvate transaminase: BSVBI22_A0191.
3. Succinate semialdehyde => Succinate. Succinate semialdehyde + NAD+ + H2O <=> Succinate + NADH + H+ (R00713, EC 1.2.1.16). Catalysed by succinate-semialdehyde dehydrogenase / glutarate-semialdehyde dehydrogenase: gabD (BSVBI22_A1636), BSVBI22_B0395, BSVBI22_B1067. Alternatively: Succinate semialdehyde + NADP+ + H2O <=> Succinate + NADPH + H+ (R00714, EC 1.2.1.16, 1.2.1.79). Catalysed by succinate-semialdehyde dehydrogenase / glutarate-semialdehyde dehydrogenase: gabD, BSVBI22_B0395, BSVBI22_B1067.

[Further reactions]
Acetyl-CoA <=> Acetoacetyl-CoA. 2 Acetyl-CoA <=> CoA + Acetoacetyl-CoA (R00238, EC 2.3.1.9). Catalysed by acetyl-CoA C-acetyltransferase: phbA-1 (BSVBI22_A1768), phbA-2 (BSVBI22_B0444), BSVBI22_B0786.
Acetoacetate <=> (R)-3-Hydroxybutanoate. (R)-3-Hydroxybutanoate + NAD+ <=> Acetoacetate + NADH + H+ (R01361, EC 1.1.1.30). Catalysed by 3-hydroxybutyrate dehydrogenase: BSVBI22_A1775.
Acetoacetate => Acetoacetyl-CoA. ATP + Acetoacetate + CoA <=> AMP + Diphosphate + Acetoacetyl-CoA (R01357, EC 6.2.1.16). Catalysed by acetoacetyl-CoA synthetase: BSVBI22_A0021.
Succinate <=> Fumarate. Quinone + Succinate <=> Hydroquinone + Fumarate (R02164, EC 1.3.5.1). Catalysed by succinate dehydrogenase flavoprotein subunit: sdhA (BSVBI22_A1898); succinate dehydrogenase iron-sulfur subunit: sdhB (BSVBI22_A1897); succinate dehydrogenase cytochrome b subunit: sdhC (BSVBI22_A1900); succinate dehydrogenase membrane anchor subunit: BSVBI22_A1899.
Pyruvate => (S)-2-Acetolactate. (S)-2-Acetolactate + CO2 <=> 2 Pyruvate (R00226, EC 2.2.1.6). Catalysed by acetolactate synthase I/II/III large subunit: ilvB (BSVBI22_A1383), BSVBI22_B0936; acetolactate synthase I/III small subunit: ilvH (BSVBI22_A1382).
Butanoyl-CoA => Crotonoyl-CoA. Butanoyl-CoA + FAD <=> FADH2 + Crotonoyl-CoA (R01175, EC 1.3.8.1). Catalysed by butyryl-CoA dehydrogenase: BSVBI22_B0443.
Crotonoyl-CoA <=> (S)-3-Hydroxybutanoyl-CoA. (S)-3-Hydroxybutanoyl-CoA <=> Crotonoyl-CoA + H2O (R03026, EC 4.2.1.150, 4.2.1.17). Catalysed by enoyl-CoA hydratase: BSVBI22_A2180, BSVBI22_B0218, BSVBI22_B1078; short-chain-enoyl-CoA hydratase: BSVBI22_A2042; 3-hydroxyacyl-CoA dehydrogenase / enoyl-CoA hydratase / 3-hydroxybutyryl-CoA epimerase: fadB (BSVBI22_B0785).
(S)-3-Hydroxybutanoyl-CoA <=> Acetoacetyl-CoA. (S)-3-Hydroxybutanoyl-CoA + NAD+ <=> Acetoacetyl-CoA + NADH + H+ (R01975, EC 1.1.1.35). Catalysed by 3-hydroxyacyl-CoA dehydrogenase / enoyl-CoA hydratase / 3-hydroxybutyryl-CoA epimerase: fadB.
(S)-3-Hydroxybutanoyl-CoA <=> Acetoacetyl-CoA. (S)-3-Hydroxybutanoyl-CoA + NADP+ <=> Acetoacetyl-CoA + NADPH + H+ (R01976, EC 1.1.1.157). Catalysed by 3-hydroxybutyryl-CoA dehydrogenase: hbd (BSVBI22_A1965), BSVBI22_B0219, BSVBI22_B1077.
(S)-3-Hydroxybutanoyl-CoA <=> (R)-3-Hydroxybutanoyl-CoA (R03276, EC 5.1.2.3). Catalysed by 3-hydroxyacyl-CoA dehydrogenase / enoyl-CoA hydratase / 3-hydroxybutyryl-CoA epimerase: fadB.
Succinyl-CoA <=> Succinate. Succinyl-CoA + Acetate <=> Acetyl-CoA + Succinate (R10343, EC 2.8.3.18). Catalysed by succinyl-CoA:acetate CoA-transferase: BSVBI22_A1054.

The pathway described above: Butanoate metabolism - Brucella suis VBI22
KEGG pathway bsv00650
Class: Metabolism > Carbohydrate metabolism
